One subsystem of Fischerella-sp-NIES-3754 (paromita98/RECONSTRUCTION-OF-GENOME-SCALE-METABOLIC-MODEL), a genome-scale metabolic model of an organism or community that the file does not name: 27 reactions and 9 genes.

- H2O + D-fructose-1,6-bisphosphate -> Phosphate + D-fructose-6-phosphate in the cytosol. D-Fructose-1,6-bisphosphate 1-phosphohydrolase (EC 3.1.3.11), encoded by NZ_AP017305_1_1195966_1194950 or NZ_AP017305_1_263090_264124.
- D-fructose-6-phosphate + Glyceraldehyde3-phosphate <-> D-Xylulose5-phosphate + D-Erythrose4-phosphate in the cytosol. D-Fructose 6-phosphate:D-glyceraldehyde-3-phosphate glycolaldehyde transferase (EC 2.2.1.1), encoded by NZ_AP017305_1_523197_525191.
- D-Ribulose5-phosphate <-> D-Xylulose5-phosphate in the cytosol. D-Ribulose-5-phosphate 3-epimerase (EC 5.1.3.1), encoded by NZ_AP017305_1_4680844_4680158.
- Glyceraldehyde3-phosphate + Sedoheptulose7-phosphate <-> ribose-5-phosphate + D-Xylulose5-phosphate in the cytosol. Sedoheptulose-7-phosphate:D-glyceraldehyde-3-phosphate glycolaldehyde transferase (EC 2.2.1.1), encoded by NZ_AP017305_1_523197_525191.
- ribose-5-phosphate <-> D-Ribulose5-phosphate in the cytosol. D-ribose-5-phosphate aldose-ketose-isomerase (EC 5.3.1.6), no gene assigned.
- ATP + D-Ribulose5-phosphate -> H+ + D-Ribulose 1,5-bisphosphate + ADP in the cytosol. ATP:D-ribulose-5-phosphate 1-phosphotransferase (EC 2.7.1.19), encoded by NZ_AP017305_1_5219201_5220202.
- H2O + CO2 + D-Ribulose 1,5-bisphosphate -> 2 H+ + 2 3-Phosphoglycerate in the cytosol. 3-phospho-D-glycerate carboxy-lyase (dimerizing; D-ribulose-1,5-bisphosphate-forming) (EC 4.1.1.39), encoded by NZ_AP017305_1_4758621_4760027.
- 3-Phosphoglycerate + ATP <-> ADP + 1,3-Bisphospho-D-glycerate in the cytosol. ATP:3-phospho-D-glycerate 1-phosphotransferase (EC 2.7.2.3), encoded by NZ_AP017305_1_3258890_3260086.
- H+ + NADPH + 1,3-Bisphospho-D-glycerate -> Phosphate + NADP + Glyceraldehyde3-phosphate in the cytosol. D-Glyceraldehyde-3-phosphate:NADP+ oxidoreductase(phosphorylating) (EC 1.2.1.13), no gene assigned.
- Glyceraldehyde3-phosphate <-> Glycerone-phosphate in the cytosol. D-glyceraldehyde-3-phosphate aldose-ketose-isomerase (EC 5.3.1.1), encoded by NZ_AP017305_1_2296793_2297515.
- D-fructose-1,6-bisphosphate <-> Glycerone-phosphate + Glyceraldehyde3-phosphate in the cytosol. D-fructose-1,6-bisphosphate D-glyceraldehyde-3-phosphate-lyase (glycerone-phosphate-forming) (EC 4.1.2.13, 4.1.2.7), encoded by NZ_AP017305_1_3474520_3475569.
- Sedoheptulose 1,7-bisphosphate <-> Glycerone-phosphate + D-Erythrose4-phosphate in the cytosol. Sedoheptulose 1,7-bisphosphate D-glyceraldehyde-3-phosphate-lyase (EC 4.1.2.13, 4.1.2.7), encoded by NZ_AP017305_1_3474520_3475569.
- D-fructose-1-phosphate <-> Glycerone-phosphate + D-Glyceraldehyde in the cytosol. D-Fructose 1-phosphate D-glyceraldehyde-3-phosphate-lyase (EC 4.1.2.13, 4.1.2.7), encoded by NZ_AP017305_1_3474520_3475569.
- 1,6-di-O-phosphonato-beta-D-fructofuranose <-> Glycerone-phosphate + Glyceraldehyde3-phosphate in the cytosol. beta-D-fructose-1,6-bisphosphate D-glyceraldehyde-3-phosphate-lyase (glycerone-phosphate-forming) (EC 4.1.2.13, 4.1.2.7), encoded by NZ_AP017305_1_3474520_3475569.
- TPP + D-Xylulose5-phosphate <-> Glyceraldehyde3-phosphate + 2-(1,2-Dihydroxyethyl)-TPP in the cytosol. D-xylulose-5-phosphate:thiamin diphosphate glycolaldehydetransferase (EC 2.2.1.1), encoded by NZ_AP017305_1_523197_525191.
- Glyceraldehyde3-phosphate + Sedoheptulose7-phosphate <-> D-Xylulose5-phosphate + alpha-D-Ribose 5-phosphate in the cytosol. Sedoheptulose-7-phosphate:D-glyceraldehyde-3-phosphate glycolaldehyde transferase (EC 2.2.1.1), encoded by NZ_AP017305_1_523197_525191.
- Glyceraldehyde3-phosphate + 6-O-phosphonato-beta-D-fructofuranose <-> D-Xylulose5-phosphate + D-Erythrose4-phosphate in the cytosol. beta-D-Fructose 6-phosphate:D-glyceraldehyde-3-phosphate glycolaldehyde transferase (EC 2.2.1.1), encoded by NZ_AP017305_1_523197_525191.
- alpha-D-Ribose 5-phosphate <-> D-Ribulose5-phosphate in the cytosol. D-ribose-5-phosphate aldose-ketose-isomerase (EC 5.3.1.6), no gene assigned.
- Aminofructose 6-phosphate + alpha-D-Ribose 5-phosphate <-> Sedoheptulose7-phosphate + Iminoerythrose 4-phosphate in the cytosol. sedoheptulose-7-phosphate:D-glyceraldehyde-3-phosphate glycolaldehydetransferase (EC 2.2.1.1), encoded by NZ_AP017305_1_523197_525191.
- ribose-5-phosphate + Aminofructose 6-phosphate <-> Sedoheptulose7-phosphate + Iminoerythrose 4-phosphate in the cytosol. sedoheptulose-7-phosphate:D-glyceraldehyde-3-phosphate glycolaldehydetransferase (EC 2.2.1.1), encoded by NZ_AP017305_1_523197_525191.
- TPP + Sedoheptulose7-phosphate <-> ribose-5-phosphate + 2-(1,2-Dihydroxyethyl)-TPP in the cytosol. D-Sedoheptulose-7-phosphate:thiamin diphosphate glycolaldehydetransferase (EC 2.2.1.1), encoded by NZ_AP017305_1_523197_525191.
- TPP + Sedoheptulose7-phosphate <-> 2-(1,2-Dihydroxyethyl)-TPP + alpha-D-Ribose 5-phosphate in the cytosol. D-Sedoheptulose-7-phosphate:thiamin diphosphate glycolaldehydetransferase (EC 2.2.1.1), encoded by NZ_AP017305_1_523197_525191.
- O2 + D-Ribulose 1,5-bisphosphate -> 2 H+ + 3-Phosphoglycerate + 2-Phosphoglycolate in the cytosol. D-Ribulose 1,5-bisphosphate oxygenase (EC 4.1.1.39), encoded by NZ_AP017305_1_4758621_4760027.
- H2O + Sedoheptulose 1,7-bisphosphate -> Phosphate + Sedoheptulose7-phosphate in the cytosol. Sedoheptulose 1,7-bisphosphate 1-phosphohydrolase (EC 3.1.3.37), encoded by NZ_AP017305_1_263090_264124.
- H2O + 1,6-di-O-phosphonato-beta-D-fructofuranose -> Phosphate + 6-O-phosphonato-beta-D-fructofuranose in the cytosol. beta-D-Fructose 1,6-bisphosphate 1-phosphohydrolase (EC 3.1.3.11), encoded by NZ_AP017305_1_1195966_1194950 or NZ_AP017305_1_263090_264124.
- H2O + 1,6-di-O-phosphonato-beta-D-fructofuranose -> Phosphate + D-fructose-6-phosphate in the cytosol. Fructose-bisphosphatase (EC 3.1.3.11), encoded by NZ_AP017305_1_1195966_1194950 or NZ_AP017305_1_263090_264124.
- L-ribulose-5-phosphate <-> L-Xylulose 5-phosphate in the cytosol. Ribulose Phosphate 3 Epimerase (EC 5.1.3.1), encoded by NZ_AP017305_1_4680844_4680158.

Subsystem: Calvin-Benson-Bassham cycle